One subsystem of Path2Models BMID000000140744, a genome-scale metabolic model of Pasteurella multocida 36950: 15 reactions and 21 genes.
The model assigns no subsystems; reactions are grouped by the KEGG pathway of their KEGG reaction, so a group may be only a fragment of its pathway. Arrows are two-way because the pipeline did not curate directions.

1. 1-Deoxy-D-xylulose-5-phosphate pyruvate-lyase (carboxylating), EC 2.2.1.7
   H(+) + pyruvate + D-glyceraldehyde 3-phosphate <=> CO(2) + 1-deoxy-D-xylulose 5-phosphate(2-)  (intracellular)
   Genes: Pmu_05960 or MetaCyc_GJSX_587_MONOMER

2. 1-Deoxy-D-xylulose-5-phosphate isomeroreductase, EC 1.1.1.267
   H(+) + NADPH + 1-deoxy-D-xylulose 5-phosphate(2-) <=> 2-C-methyl-D-erythritol 4-phosphate(2-) + NADP(+)  (intracellular)
   Genes: Pmu_13560 or MetaCyc_GJSX_1340_MONOMER

3. CTP: 2-C-Methyl-D-erythritol 4-phosphate cytidylyltransferase, EC 2.7.7.60
   H(+) + diphosphate(3-) + 4-CDP-2-C-methyl-D-erythritol(2-) <=> H(+) + 2-C-methyl-D-erythritol 4-phosphate(2-) + CTP(3-)  (intracellular)
   Genes: Pmu_18760 or MetaCyc_GJSX_1854_MONOMER

4. dimethyallyl diphosphate:NADP+ oxidoreductase, EC 1.17.1.2
   Dimethylallyl diphosphate + H2O + NADP(+) <=> H(+) + NADPH + 1-hydroxy-2-methyl-2-(E)-butenyl 4-diphosphate  (intracellular)
   Genes: Pmu_21140 or MetaCyc_GJSX_2090_MONOMER

5. (E)-4-hydroxy-3-methylbut-2-en-1-yl-diphosphate:oxidized ferredoxin oxidoreductase (hydrating), EC 1.17.7.1
   H(+) + 2-C-methyl-D-erythritol 2,4-cyclic diphosphate(2-) + 2 reduced ferredoxin <=> 2 oxidized ferredoxin + H2O + 1-hydroxy-2-methyl-2-(E)-butenyl 4-diphosphate  (intracellular)
   Genes: Pmu_13350 or MetaCyc_GJSX_1319_MONOMER

6. R08210, EC 1.17.1.2
   Dimethylallyl diphosphate + H2O + NAD(+) <=> H(+) + NADH(2-) + 1-hydroxy-2-methyl-2-(E)-butenyl 4-diphosphate  (intracellular)
   Genes: Pmu_21140

7. isopentenyl-diphosphate:NAD(P)+ oxidoreductase, EC 1.17.1.2
   H2O + NADP(+) + Isopentenyl diphosphate <=> H(+) + NADPH + 1-hydroxy-2-methyl-2-(E)-butenyl 4-diphosphate  (intracellular)
   Genes: Pmu_21140 or MetaCyc_GJSX_2090_MONOMER

8. isopentenyl-diphosphate:NAD+ oxidoreductase, EC 1.17.1.2
   H2O + NAD(+) + Isopentenyl diphosphate <=> H(+) + NADH(2-) + 1-hydroxy-2-methyl-2-(E)-butenyl 4-diphosphate  (intracellular)
   Genes: Pmu_21140

9. ATP:4-(Cytidine 5'-diphospho)-2-C-methyl-D-erythritol 2-phosphotransferase, EC 2.7.1.148
   H(+) + 4-CDP-2-C-methyl-D-erythritol 2-phosphate + ADP <=> 4-CDP-2-C-methyl-D-erythritol(2-) + ATP  (intracellular)
   Genes: Pmu_10610 or MetaCyc_GJSX_1047_MONOMER

10. 2-Phospho-4-(cytidine 5'-diphospho)-2-C-methyl-D-erythritol CMP-lyase (cyclizing), EC 4.6.1.12
   4-CDP-2-C-methyl-D-erythritol 2-phosphate <=> 2-C-methyl-D-erythritol 2,4-cyclic diphosphate(2-) + CMP  (intracellular)
   Genes: Pmu_18770 or MetaCyc_GJSX_1855_MONOMER

11. Isopentenyl-diphosphate delta3-delta2-isomerase, EC 5.3.3.2
   Dimethylallyl diphosphate <=> Isopentenyl diphosphate  (intracellular)

12. GPPSYN-RXN, EC 2.5.1.1, 2.5.1.10, 2.5.1.29
   Dimethylallyl diphosphate + Isopentenyl diphosphate <=> Geranyl diphosphate + diphosphate(3-)  (intracellular)
   Genes: Pmu_05970 or MetaCyc_GJSX_614_MONOMER

13. Geranyl-diphosphate:isopentenyl-diphosphate geranyltrans-transferase, EC 2.5.1.1, 2.5.1.10, 2.5.1.29
   Geranyl diphosphate + Isopentenyl diphosphate <=> diphosphate(3-) + Farnesyl diphosphate  (intracellular)
   Genes: Pmu_05970 or MetaCyc_GJSX_588_MONOMER or MetaCyc_GJSX_614_MONOMER

14. (2E,6E)-farnesyl-diphosphate:isopentenyl-diphosphate cistransferase (adding 8 isopentenyl units), EC 2.5.1.31
   Farnesyl diphosphate + 8 Isopentenyl diphosphate <=> 8 diphosphate(3-) + Undecaprenyl diphosphate  (intracellular)
   Genes: Pmu_13550 or MetaCyc_GJSX_1339_MONOMER

15. (2E,6E)-farnesyl-diphosphate:isopentenyl-diphosphate farnesyltranstransferase (adding 5 isopentenyl units), EC 2.5.1.90
   Farnesyl diphosphate + 5 Isopentenyl diphosphate <=> 5 diphosphate(3-) + all-trans-Octaprenyl diphosphate  (intracellular)
   Genes: Pmu_04100 or MetaCyc_GJSX_401_MONOMER

Subsystem: Terpenoid backbone biosynthesis